Alanine and aspartate metabolism in Streptococcus intermedius F0395
Subsystem of AGORA2 Streptococcus intermedius F0395, a genome-scale metabolic model of Streptococcus intermedius F0395, version 2.01. It holds 7 reactions and 8 genes.

1. L-alanine dehydrogenase, EC 1.4.1.1
   L-alanine + H2O + NAD+ -> H+ + NADH + Ammonium + Pyruvate  (cytosol)
   Genes: 857292.4.696.peg

2. Alanine Racemase, EC 5.1.1.1
   L-alanine <-> D-alanine  (cytosol)
   Genes: 857292.4.1271.peg or 857292.4.1272.peg
   Rhea 20252; KEGG R00401; MetaNetX MNXR95693

3. D-alanine--D-alanine ligase (EC 6.3.2.4)
   2 D-alanine + ATP -> ADP + D-Alanyl-D-alanine + H+ + phosphate  (cytosol)
   MetaNetX MNXR614

4. Argininosuccinate Lyase, EC 4.3.2.1
   N(omega)-(L-Arginino)succinate <-> L-arginine + Fumarate  (cytosol)
   Genes: 857292.4.1707_25.peg
   Rhea 24023; KEGG R01086; MetaNetX MNXR95948

5. N-Acetyl-L-Aspartate Amidohydrolase, EC 3.5.1.15
   N-acetyl-L-aspartate(2-) + H2O -> Acetate + L-aspartate  (cytosol)
   Genes: HMPREF9682_RS06035
   MetaNetX MNXR101806

6. Aspartate Transaminase, EC 2.6.1.1
   2-Oxoglutarate + L-aspartate <-> L-glutamate + Oxaloacetate  (cytosol)
   Genes: 857292.4.1050.peg or 857292.4.485.peg
   Rhea 21827; KEGG R00355; MetaNetX MNXR96079

7. L-Asparagine Amidohydrolase / Cyanoamino Acid Metabolism / Nitrogen Metabolism Ec:3.5.1.1 Ec:3.5.1.38
   L-asparagine + H2O -> L-aspartate + Ammonium  (cytosol)
   Genes: 857292.4.1269_15.peg
   MetaNetX MNXR81754